Novobiocin biosynthesis in Corynebacterium efficiens (strain DSM 44549 / YS-314 / AJ 12310 / JCM 11189 / NBRC 100395)
Subsystem of Path2Models BMID000000141071, a genome-scale metabolic model of Corynebacterium efficiens (strain DSM 44549 / YS-314 / AJ 12310 / JCM 11189 / NBRC 100395). It holds 2 reactions and 5 genes.
The model assigns no subsystems; reactions are grouped by the KEGG pathway of their KEGG reaction, so a group may be only a fragment of its pathway. Arrows are two-way because the pipeline did not curate directions.

1. L-tyrosine:2-oxoglutarate aminotransferase, EC 2.6.1.1, 2.6.1.5, 2.6.1.57, 2.6.1.9
   2-oxoglutarate + L-tyrosine zwitterion <=> 3-(4-hydroxyphenyl)pyruvate + L-glutamate  (intracellular)
   Genes: CE0193 or CE2002 or CE2136

2. Prephenate:NAD+ oxidoreductase(decarboxylating), EC 1.3.1.12, 1.3.1.43, 1.3.1.52
   prephenate + NAD(+) <=> NADH(2-) + CO(2) + 3-(4-hydroxyphenyl)pyruvate  (intracellular)
   Genes: CE0195 or MetaCyc_GJW8_202_MONOMER

Genes: CE0193, CE2002, CE2136, CE0195, MetaCyc_GJW8_202_MONOMER